Reactions with no subsystem in Pseudomonas putida KT2440
Subsystem of MD1_refined (SystemsBioinformatics/pub-data), a genome-scale metabolic model of Pseudomonas putida KT2440. It holds 1 reaction.

- 0.05 5-Methyltetrahydrofolate + 5e-05 Acetyl-CoA + 0.488 L-Alanine + 0.001 AMP + 0.281 L-Arginine + 0.229 L-Asparagine + 0.229 L-Aspartate + 45.7318 ATP + 6e-06 CoA + 0.0005 Cyclopropane phosphatidylethanolamine (dihexadec-9,10-cyclo-anoyl, n-C16:0 cyclo) + 0.0005 Cyclopropane phosphatidylethanolamine (dioctadec-11,12-cyclo-anoyl, n-C18:0 cyclo) + 0.0005 Cyclopropane phosphatidylglycerol (dihexadec-9,10-cyclo-anoyl, n-C16:0 cyclo) + 0.0005 Cyclopropane phosphatidylglycerol (dioctadec-11,12-cyclo-anoyl, n-C18:0 cyclo) + 0.126 CTP + 0.087 L-Cysteine + 0.0247 DATP + 0.0254 DCTP + 0.0254 DGTP + 0.0247 DTTP + 1e-05 FAD + 0.25 L-Glutamine + 0.25 L-Glutamate + 0.582 Glycine + 0.203 GTP + 45.5608 H2O + 0.0005 Heme O + 0.09 L-Histidine + 0.276 L-Isoleucine + 0.428 L-Leucine + 0.326 L-Lysine + 0.146 L-Methionine + 0.00215 NAD+ + 5e-05 NADH + 0.00013 NADP+ + 0.0004 NADPH + 0.0005 Phosphatidylethanolamine (didodecanoyl, n-C12:0) + 0.0005 Phosphatidylethanolamine (dihexadecanoyl, n-C16:0) + 0.0005 Phosphatidylethanolamine (dihexadec-9enoyl, n-C16:1) + 0.0005 Phosphatidylethanolamine (dioctadecanoyl, n-C18:0) + 0.0005 Phosphatidylethanolamine (dioctadec-11-enoyl, n-C18:1) + 0.0005 Phosphatidylglycerol (didodecanoyl, n-C12:0) + 0.0005 Phosphatidylglycerol (dihexadecanoyl, n-C16:0) + 0.0005 Phosphatidylglycerol (dioctadecanoyl, n-C18:0) + 0.176 L-Phenylalanine + 0.21 L-Proline + 0.035 Putrescine + 0.205 L-Serine + 0.0005 Siroheme + 3e-06 Succinyl-CoA + 0.241 L-Threonine + 0.054 L-Tryptophan + 0.131 L-Tyrosine + 0.003 UDPglucose + 0.136 UTP + 0.402 L-Valine → 45.5608 ADP + 45.5603 H+ + 45.5628 Phosphate + 0.7302 Diphosphate in the cytosol. BiomassKT TEMP, no gene assigned.